Cardiolipin Biosynthesis CL(i-14:0/i-15:0/18:2(9Z,11Z)/a-25:0) (SMP0062620, PW063575)

Organism: Homo sapiens
Category: Metabolite Pathway / Disease

Description
Cardiolipin (CL) is an important component of the inner mitochondrial membrane where it constitutes about 20% of the total lipid composition. It is essential for the optimal function of numerous enzymes that are involved in mitochondrial energy metabolism. (Wikipedia) Cardiolipin biosynthesis occurs mainly in the mitochondria, but there also exists an alternative synthesis route for CDP-diacylglycerol that takes place in the endoplasmic reticulum. This second route may supplement this pathway. All membrane-localized enzymes are coloured dark green in the image. First, dihydroxyacetone phosphate (or glycerone phosphate) from glycolysis is used by the cytosolic enzyme glycerol-3-phosphate dehydrogenase [NAD(+)] to synthesize sn-glycerol 3-phosphate. Second, the mitochondrial outer membrane enzyme glycerol-3-phosphate acyltransferase esterifies an acyl-group to the sn-1 position of sn-glycerol 3-phosphate to form 1-acyl-sn-glycerol 3-phosphate (lysophosphatidic acid or LPA). Third, the enzyme 1-acyl-sn-glycerol-3-phosphate acyltransferase converts LPA into phosphatidic acid (PA or 1,2-diacyl-sn-glycerol 3-phosphate) by esterifying an acyl-group to the sn-2 position of the glycerol backbone. PA is then transferred to the inner mitochondrial membrane to continue cardiolipin synthesis. Fourth, magnesium-dependent phosphatidate cytidylyltransferase catalyzes the conversion of PA into CDP-diacylglycerol. Fifth, CDP-diacylglycerol--glycerol-3-phosphate 3-phosphatidyltransferase synthesizes phosphatidylglycerophosphate (PGP). Sixth, phosphatidylglycerophosphatase and protein-tyrosine phosphatase dephosphorylates PGP to form phosphatidylglycerol (PG). Last, cardiolipin synthase catalyzes the synthesis of cardiolipin by transferring a phosphatidyl group from a second CDP-diacylglycerol to PG. It requires a divalent metal cation cofactor. Newly synthesized cardiolipins undergo remodeling, a process carried out by the enzyme tafazzin. A mutated tafazzin gene disrupts this post-synthetic remodeling and causes Barth syndrome (BTHS), an X-linked human disease (PMID: 16973164). BTHS patients seem to lack acyl specificity and consequently, many potential cardiolipin species can exist (PMID: 16226238).

Reactions and transport
1. NADH + Dihydroxyacetone phosphate + Hydrogen Ion => NAD + Glycerol 3-phosphate; catalyst: Glycerol-3-phosphate dehydrogenase [NAD(+)], cytoplasmic (GPD1)
2. Isotetradecanoyl-CoA + Glycerol 3-phosphate => Coenzyme A + LPA(i-14:0/0:0); catalyst: Glycerol-3-phosphate acyltransferase 1, mitochondrial (GPAM)
3. LPA(i-14:0/0:0) + Isopentadecanoyl-CoA => Coenzyme A + PA(i-14:0/i-15:0); catalyst: 1-acyl-sn-glycerol-3-phosphate acyltransferase epsilon (AGPAT5)
4. Cytidine triphosphate + PA(i-14:0/i-15:0) => CDP-DG(i-14:0/i-15:0) + Pyrophosphate; catalyst: Phosphatidate cytidylyltransferase 2 (CDS2); EC 2.7.7.41
5. CDP-DG(i-14:0/i-15:0) + Glycerol 3-phosphate => PGP(i-14:0/i-15:0) + Cytidine monophosphate; catalyst: CDP-diacylglycerol--glycerol-3-phosphate 3-phosphatidyltransferase, mitochondrial (PGS1); EC 2.7.8.5
6. PGP(i-14:0/i-15:0) + Water => PG(i-14:0/i-15:0) + Phosphate; catalyst: Phosphatidylglycerophosphatase and protein-tyrosine phosphatase 1 (PTPMT1)
7. CDP-DG(18:2(9Z,11Z)/a-25:0) + PG(i-14:0/i-15:0) => Cytidine monophosphate + CL(i-14:0/i-15:0/18:2(9Z,11Z)/a-25:0); catalyst: Cardiolipin synthase (CRLS1)

Linked pathways
Glycolysis via Dihydroxyacetone phosphate

Proteins
Phosphatidate cytidylyltransferase 2 (CDS2, O95674); Cardiolipin synthase (CRLS1, Q9UJA2); CDP-diacylglycerol--glycerol-3-phosphate 3-phosphatidyltransferase, mitochondrial (PGS1, Q32NB8); Glycerol-3-phosphate acyltransferase 1, mitochondrial (GPAM, Q9HCL2); Glycerol-3-phosphate dehydrogenase [NAD(+)], cytoplasmic (GPD1, P21695); Phosphatidylglycerophosphatase and protein-tyrosine phosphatase 1 (PTPMT1, Q8WUK0); 1-acyl-sn-glycerol-3-phosphate acyltransferase epsilon (AGPAT5, Q9NUQ2)

Metabolites
CDP-DG(18:2(9Z,11Z)/a-25:0); CDP-DG(i-14:0/i-15:0); CL(i-14:0/i-15:0/18:2(9Z,11Z)/a-25:0); Coenzyme A; Cytidine monophosphate; Cytidine triphosphate; Dihydroxyacetone phosphate; Glycerol 3-phosphate; Hydrogen Ion; Isopentadecanoyl-CoA; Isotetradecanoyl-CoA; LPA(i-14:0/0:0); NAD; NADH; PA(i-14:0/i-15:0); PG(i-14:0/i-15:0); PGP(i-14:0/i-15:0); Phosphate; Pyrophosphate; Water

References
PMID 16678169, PMID 21173190, PMID 22409430, PMID 18238778, PMID 16460752, PMID 24549054, PMID 7772607, PMID 14702039, PMID 17974005